One subsystem of Lactobacillus mixtipabuli strain IWT30 (Tjmoutinho/Lactobacillus), a genome-scale metabolic model of Secundilactobacillus mixtipabuli: 3 reactions and 3 genes.
The model file names no subsystems; reactions are grouped by the subsystem or pathway that their identifiers have in BiGG, VMH, KEGG or MetaCyc, so a group may be only a fragment of its pathway.

- L-Glutamate <-> D-Glutamate in the cytosol. glutamate racemase (EC 5.1.1.3), encoded by 1435342_._4_._peg_._1097 or 1435342_._4_._peg_._956.
- ATP + D-Glutamate + UDP-N-acetylmuramoyl-L-alanine -> ADP + Phosphate + H+ + UDP-N-acetylmuramoyl-L-alanyl-D-glutamate in the cytosol. UDP-N-acetylmuramoyl-L-alanine:D-glutamate ligase(ADP-forming) (EC 6.3.2.9), encoded by 1435342_._4_._peg_._1331.
- ATP + L-Alanine + UDP-MurNAc -> ADP + Phosphate + H+ + UDP-N-acetylmuramoyl-L-alanine in the cytosol. UDP-N-acetylmuramate:L-alanine ligase (ADP-forming) (EC 6.3.2.8), no gene assigned.

Subsystem: D-Glutamine and D-glutamate metabolism